E. coli iJR904 (bioasp/meneco-pp): Cofactor and Prosthetic Group Biosynthesis
Organism: an organism or community that the file does not name
114 reactions.
The model file names no subsystems; reactions are grouped by the subsystem or pathway that their identifiers have in BiGG, VMH, KEGG or MetaCyc, so a group may be only a fragment of its pathway.

1. Acyl-carrier protein synthase (ACPS1), EC 2.7.8.7
   Apoprotein + CoA => H+ + ACP + Adenosine 3',5'-bisphosphate  (cytosol)

2. 4-amino-4-deoxychorismate synthase (ADCS), EC 2.6.1.85
   Chorismate + gln-L => glu-L + 4-amino-4-deoxychorismate  (cytosol)

3. 4-aminobenzoate synthase (ADCL), EC 4.1.3.38
   4-amino-4-deoxychorismate => Pyruvate + H+ + 4-Aminobenzoate  (cytosol)

4. Dihydropteroate synthase (DHPS2), EC 2.5.1.15
   4-Aminobenzoate + 6-hydroxymethyl-dihydropterin pyrophosphate => H+ + Diphosphate + Dihydropteroate  (cytosol)

5. Dihydrofolate synthase (DHFS), EC 6.3.2.12, 6.3.2.17
   ATP C10H12N5O13P3 + Dihydropteroate + glu-L => ADP C10H12N5O10P2 + 7,8-Dihydrofolate + Phosphate  (cytosol)

6. Dihydrofolate reductase (DHFR), EC 1.5.1.3
   7,8-Dihydrofolate + H+ + NADPH <=> NADP+ + 5,6,7,8-Tetrahydrofolate  (cytosol)

7. 1-deoxy-D-xylulose 5-phosphate synthase (DXPS), EC 2.2.1.7
   Glyceraldehyde 3-phosphate + H+ + Pyruvate => CO2 + 1-deoxy-D-xylulose 5-phosphate  (cytosol)

8. 1-deoxy-D-xylulose reductoisomerase (DXPRIi), EC 1.1.1.267
   1-deoxy-D-xylulose 5-phosphate + H+ + NADPH => NADP+ + 2-C-methyl-D-erythritol 4-phosphate  (cytosol)

9. Thiazole phosphate synthesis (THZPSN)
   ATP C10H12N5O13P3 + cys-L + 1-deoxy-D-xylulose 5-phosphate + tyr-L => H+ + 4-Hydroxy-benzyl alcohol + AMP C10H12N5O7P + 4-Methyl-5-(2-phosphoethyl)-thiazole + CO2 + ala-L + H2O + Diphosphate  (cytosol)

10. Thiamine-phosphate diphosphorylase (TMPPP), EC 2.5.1.3
   2-Methyl-4-amino-5-hydroxymethylpyrimidine diphosphate + 4-Methyl-5-(2-phosphoethyl)-thiazole + H+ => Thiamin monophosphate + Diphosphate  (cytosol)

11. Alanine transaminase (ALATA_L2)
   ala-L + Pyridoxal 5'-phosphate => Pyruvate + Pyridoxamine 5'-phosphate  (cytosol)

12. Hypothetical enyme (HYPOE), EC 3.1.3.74
   H2O + Pyridoxamine 5'-phosphate => Pyridoxamine + Phosphate  (cytosol)

13. Pyridoxamine kinase (PYDAMK), EC 2.7.1.35
   ATP C10H12N5O13P3 + Pyridoxamine => Pyridoxamine 5'-phosphate + ADP C10H12N5O10P2 + H+  (cytosol)

14. Pyridoxamine 5'-phosphate oxidase (PYAM5PO), EC 1.4.3.5
   H2O + O2 + Pyridoxamine 5'-phosphate => Hydrogen peroxide + Pyridoxal 5'-phosphate + Ammonium  (cytosol)

15. D-alanine transaminase (ALATA_D2)
   ala-D + Pyridoxal 5'-phosphate => Pyruvate + Pyridoxamine 5'-phosphate  (cytosol)

16. Pyridoxal 5-phosphate phosphatase (PYDXPP), EC 3.1.3.74
   H2O + Pyridoxal 5'-phosphate => Pyridoxal + Phosphate  (cytosol)

17. Pyridoxal kinase (PYDXK), EC 2.7.1.35
   ATP C10H12N5O13P3 + Pyridoxal => ADP C10H12N5O10P2 + H+ + Pyridoxal 5'-phosphate  (cytosol)

18. 8-amino-7-oxononanoate synthase (AOXSr), EC 2.3.1.47
   ala-L + H+ + Pimeloyl-CoA <=> CO2 + CoA + 8-Amino-7-oxononanoate  (cytosol)

19. Adenosylmethionine-8-amino-7-oxononanoate transaminase (AMAOTr), EC 2.6.1.62
   8-Amino-7-oxononanoate + S-Adenosyl-L-methionine <=> 7,8-Diaminononanoate + S-Adenosyl-4-methylthio-2-oxobutanoate  (cytosol)

20. Biotin synthase (ala-L producing) (BTS2)
   cys-L + Dethiobiotin <=> 2 H+ + ala-L + Biotin  (cytosol)

21. Gamma-glutamylcysteine synthetase (GLUCYS), EC 6.3.2.2
   ATP C10H12N5O13P3 + cys-L + glu-L => ADP C10H12N5O10P2 + H+ + Gamma-L-Glutamyl-L-cysteine + Phosphate  (cytosol)

22. Glutathione synthetase (GTHS), EC 6.3.2.3
   ATP C10H12N5O13P3 + Gamma-L-Glutamyl-L-cysteine + Glycine => Reduced glutathione + ADP C10H12N5O10P2 + H+ + Phosphate  (cytosol)

23. Glutathione oxidoreductase (GTHOr), EC 1.8.1.7
   Oxidized glutathione + H+ + NADPH <=> 2 Reduced glutathione + NADP+  (cytosol)

24. Glutamyl-tRNA synthetase (GLUTRS), EC 6.1.1, 6.1.1.17, 6.1.1.24
   ATP C10H12N5O13P3 + glu-L + TRNA (Glu) => Diphosphate + AMP C10H12N5O7P + L-Glutamyl-tRNA(Glu)  (cytosol)

25. Glutamyl-tRNA reductase (GLUTRR), EC 1.2.1.70
   L-Glutamyl-tRNA(Glu) + H+ + NADPH => L-Glutamate 1-semialdehyde + NADP+ + TRNA (Glu)  (cytosol)

26. O-Phospho-4-hydroxy-L-threonine:2-oxoglutarate aminotransferase (OHPBAT), EC 2.6.1.52
   glu-L + 2-Oxo-3-hydroxy-4-phosphobutanoate <=> 2-Oxoglutarate + O-Phospho-4-hydroxy-L-threonine  (cytosol)

27. 2-oxoglutarate decarboxylase (OXGDC2), EC 4.1.1.71
   2-Oxoglutarate + H+ + Thiamine diphosphate => CO2 + Succinate semialdehyde-thiamin diphosphate anion  (cytosol)

28. 4-Hydroxy-L-threonine synthase (4HTHRS), EC 4.2.3, 4.2.3.1
   H2O + O-Phospho-4-hydroxy-L-threonine => 4-Hydroxy-L-threonine + Phosphate  (cytosol)

29. 4-amino-2-methyl-5-phosphomethylpyrimidine synthetase (AMPMS)
   5-amino-1-(5-phospho-D-ribosyl)imidazole + H2O => 4 H+ + 4-Amino-2-methyl-5-phosphomethylpyrimidine + 2 Formate  (cytosol)

30. Phosphomethylpyrimidine kinase (PMPK), EC 2.7.4.7
   4-Amino-2-methyl-5-phosphomethylpyrimidine + ATP C10H12N5O13P3 => ADP C10H12N5O10P2 + 2-Methyl-4-amino-5-hydroxymethylpyrimidine diphosphate  (cytosol)

31. Aspartate 1-decarboxylase (ASP1DC), EC 4.1.1.11, 4.1.1.15
   asp-L + H+ => CO2 + ala-B  (cytosol)

32. Pantothenate synthase (PANTS), EC 6.3.2.1
   ala-B + ATP C10H12N5O13P3 + (R)-Pantoate => H+ + Diphosphate + AMP C10H12N5O7P + (R)-Pantothenate  (cytosol)

33. Pantothenate kinase (PNTK), EC 2.7.1.33
   ATP C10H12N5O13P3 + (R)-Pantothenate => ADP C10H12N5O10P2 + H+ + D-4'-Phosphopantothenate  (cytosol)

34. Phosphopantothenate-cysteine ligase (PPNCL2), EC 6.3.2.5
   D-4'-Phosphopantothenate + CTP C9H12N3O14P3 + cys-L => H+ + N-((R)-4-Phosphopantothenoyl)-L-cysteine + Diphosphate + CMP C9H12N3O8P  (cytosol)

35. Phosphopantothenoylcysteine decarboxylase (PPCDC), EC 4.1.1.36
   N-((R)-4-Phosphopantothenoyl)-L-cysteine + H+ => CO2 + Pantetheine 4'-phosphate  (cytosol)

36. Pantetheine-phosphate adenylyltransferase (PTPATi), EC 2.7.7.3
   ATP C10H12N5O13P3 + H+ + Pantetheine 4'-phosphate => Dephospho-CoA + Diphosphate  (cytosol)

37. Dephospho-CoA kinase (DPCOAK), EC 2.7.1.24
   ATP C10H12N5O13P3 + Dephospho-CoA => ADP C10H12N5O10P2 + H+ + CoA  (cytosol)

38. L-aspartate oxidase (ASPO3)
   asp-L + Ubiquinone-8 => Iminoaspartate + Ubiquinol-8  (cytosol)

39. Quinolinate synthase (QULNS), EC 2.5.1.72
   Dihydroxyacetone phosphate + Iminoaspartate => H+ + 2 H2O + Quinolinate + Phosphate  (cytosol)

40. Nicotinate-nucleotide diphosphorylase (carboxylating) (NNDPR), EC 2.4.2.19
   2 H+ + 5-Phospho-alpha-D-ribose 1-diphosphate + Quinolinate => CO2 + Diphosphate + Nicotinate D-ribonucleotide  (cytosol)

41. Nicotinate-nucleotide dimethylbenzimidazole phosphoribosyltransferase (NNDMBRT), EC 2.4.2.21
   5,6-Dimethylbenzimidazole + Nicotinate D-ribonucleotide => H+ + Nicotinate + N1-(5-Phospho-alpha-D-ribosyl)-5,6-dimethylbenzimidazole  (cytosol)

42. Alpha-ribazole 5-phosphate phosphatase (RZ5PP), EC 3.1.3.73
   N1-(5-Phospho-alpha-D-ribosyl)-5,6-dimethylbenzimidazole + H2O => N1-(alpha-D-ribosyl)-5,6-dimethylbenzimidazole + Phosphate  (cytosol)

43. Adenosylcobalamin 5'-phosphate synthase (ADOCBLS), EC 2.7.8.26
   Adenosine-GDP-cobinamide + N1-(alpha-D-ribosyl)-5,6-dimethylbenzimidazole => H+ + GMP C10H12N5O8P + Adenosylcobalamin  (cytosol)

44. Cob(I)alamin adenosyltransferase (CBLAT_DELETE), EC 2.5.1.17
   ATP C10H12N5O13P3 + Cob(I)alamin + H2O <=> Adenosylcobalamin + Diphosphate + Phosphate  (cytosol)

45. Nicotinic acid mononucleotide pyrophosphorylase (NAMNPP), EC 6.3.4.21
   ATP C10H12N5O13P3 + H2O + Nicotinate + 5-Phospho-alpha-D-ribose 1-diphosphate => ADP C10H12N5O10P2 + Diphosphate + Phosphate + Nicotinate D-ribonucleotide  (cytosol)

46. L-aspartate oxidase (ASPO5), EC 1.5.99
   asp-L + Fumarate => Succinate + Iminoaspartate  (cytosol)

47. L-aspartate oxidase (ASPO6), EC 1.4.3.16
   asp-L + O2 => Hydrogen peroxide + Iminoaspartate  (cytosol)

48. Biotin sulfoxide reductase (BSORx)
   D-biotin d-sulfoxide + H+ + NADH => H2O + Biotin + NAD+  (cytosol)

49. Biotin sulfoxide reductase (BSORy), EC 1.-.-.-
   D-biotin d-sulfoxide + H+ + NADPH => NADP+ + H2O + Biotin  (cytosol)

50. Cobinamide adenyltransferase (CBIAT_DELETE)
   ATP C10H12N5O13P3 + Cobinamide + H2O <=> Adenosyl cobinamide + Diphosphate + Phosphate  (cytosol)

51. Adenosyl cobinamide kinase (ADOCBIK), EC 2.7.1.156
   Adenosyl cobinamide + ATP C10H12N5O13P3 => ADP C10H12N5O10P2 + H+ + Adenosyl cobinamide phosphate  (cytosol)

52. Adenosyl cobinamide phosphate guanyltransferase (ACBIPGT), EC 2.7.7.62
   Adenosyl cobinamide phosphate + GTP C10H12N5O14P3 + H+ => Adenosine-GDP-cobinamide + Diphosphate  (cytosol)

53. 4-(cytidine 5'-diphospho)-2-C-methyl-D-erythritol kinase (CDPMEK), EC 2.7.1.148
   4-(cytidine 5'-diphospho)-2-C-methyl-D-erythritol + ATP C10H12N5O13P3 => ADP C10H12N5O10P2 + H+ + 2-phospho-4-(cytidine 5'-diphospho)-2-C-methyl-D-erythritol  (cytosol)

54. 2-C-methyl-D-erythritol 2,4-cyclodiphosphate synthase (MECDPS), EC 4.6.1.12
   2-phospho-4-(cytidine 5'-diphospho)-2-C-methyl-D-erythritol => CMP C9H12N3O8P + 2-C-methyl-D-erythritol 2,4-cyclodiphosphate  (cytosol)

55. Chorismate pyruvate lyase (CHRPL), EC 4.1.3.40
   Chorismate => Pyruvate + 4-Hydroxybenzoate  (cytosol)

56. 3,4-Dihydroxy-2-butanone-4-phosphate synthase (DB4PS), EC 4.1.99.12
   ru5p-D => H+ + 3,4-dihydroxy-2-butanone 4-phosphate + Formate  (cytosol)

57. Riboflavin synthase (RBFSa), EC 2.5.1.78, 2.5.1.9
   4-(1-D-Ribitylamino)-5-aminouracil + 3,4-dihydroxy-2-butanone 4-phosphate => 6,7-Dimethyl-8-(1-D-ribityl)lumazine + 2 H2O + Phosphate  (cytosol)

58. Riboflavin synthase (RBFSb), EC 2.5.1.9
   2 6,7-Dimethyl-8-(1-D-ribityl)lumazine => 4-(1-D-Ribitylamino)-5-aminouracil + Riboflavin C17H20N4O6  (cytosol)

59. Riboflavin kinase (RBFK), EC 2.7.1.26
   ATP C10H12N5O13P3 + Riboflavin C17H20N4O6 => ADP C10H12N5O10P2 + H+ + FMN C17H19N4O9P  (cytosol)

60. FMN adenylyltransferase (FMNAT), EC 2.7.7.2
   ATP C10H12N5O13P3 + FMN C17H19N4O9P + H+ => Diphosphate + FAD  (cytosol)

61. 1-hydroxy-2-methyl-2-(E)-butenyl 4-diphosphate reductase (dmpp) (DMPPS), EC 1.17.1.2
   1-hydroxy-2-methyl-2-(E)-butenyl 4-diphosphate + H+ + NADH => Dimethylallyl diphosphate + H2O + NAD+  (cytosol)

62. Dimethylallyltranstransferase (DMATT), EC 2.5.1.1
   Dimethylallyl diphosphate + Isopentenyl diphosphate => Diphosphate + Geranyl diphosphate  (cytosol)

63. Geranyltranstransferase (GRTT), EC 2.5.1.10
   Geranyl diphosphate + Isopentenyl diphosphate => Farnesyl diphosphate + Diphosphate  (cytosol)

64. Heme O synthase (HEMEOS), EC 2.5.1.-
   Farnesyl diphosphate + H2O + Protoheme C34H30FeN4O4 => Diphosphate + Heme O C49H56FeN4O5  (cytosol)

65. Octaprenyl pyrophosphate synthase (OCTDPS), EC 2.5.1.90
   Farnesyl diphosphate + 5 Isopentenyl diphosphate => All-trans-Octaprenyl diphosphate + 5 Diphosphate  (cytosol)

66. 1,4-dihydroxy-2-naphthoate octaprenyltransferase (DHNAOT)
   1,4-Dihydroxy-2-naphthoate + All-trans-Octaprenyl diphosphate => CO2 + H+ + Diphosphate + 2-Demethylmenaquinone 8  (cytosol)

67. S-adenosylmethione:2-demethylmenaquinone methyltransferase (AMMQT8_2)
   2-Demethylmenaquinone 8 + S-Adenosyl-L-methionine => H+ + Menaquinone 8 + S-Adenosyl-L-homocysteine  (cytosol)

68. L-aspartate oxidase (ASPO4)
   asp-L + Menaquinone 8 => Menaquinol 8 + Iminoaspartate  (cytosol)

69. Undecaprenyl diphosphate synthase (UDCPDPS), EC 2.5.1, 2.5.1.31, 2.5.1.
   Farnesyl diphosphate + 8 Isopentenyl diphosphate => Undecaprenyl diphosphate + 8 Diphosphate  (cytosol)

70. 3-Dimethylubiquinonol 3-methyltransferase (DMQMT), EC 2.1.1.64
   2-Octaprenyl-3-methyl-5-hydroxy-6-methoxy-1,4-benzoquinol + S-Adenosyl-L-methionine => H+ + Ubiquinol-8 + S-Adenosyl-L-homocysteine  (cytosol)

71. 1-Deoxy-D-xylulose kinase (DXYLK), EC 2.7.1
   ATP C10H12N5O13P3 + 1-deoxy-D-xylulose => ADP C10H12N5O10P2 + H+ + 1-deoxy-D-xylulose 5-phosphate  (cytosol)

72. Erythrose 4-phosphate dehydrogenase (E4PD), EC 1.2.1.72
   D-Erythrose 4-phosphate + H2O + NAD+ <=> 2 H+ + 4-Phospho-D-erythronate + NADH  (cytosol)

73. Erythronate 4-phosphate (4per) dehydrogenase (PERD), EC 1.1.1.290
   4-Phospho-D-erythronate + NAD+ <=> 2-Oxo-3-hydroxy-4-phosphobutanoate + H+ + NADH  (cytosol)

74. GTP cyclohydrolase I (GTPCI), EC 3.5.4.16
   GTP C10H12N5O14P3 + H2O => 2-Amino-4-hydroxy-6-(erythro-1,2,3-trihydroxypropyl)dihydropteridine triphosphate + Formate  (cytosol)

75. Dihydroneopterin triphosphate pyrophosphatase (DNTPPA), EC 3.6.1.67
   2-Amino-4-hydroxy-6-(erythro-1,2,3-trihydroxypropyl)dihydropteridine triphosphate + H2O => Dihydroneopterin monophosphate + H+ + Diphosphate  (cytosol)

76. Dihydroneopterin monophosphate dephosphorylase (DNMPPA), EC 3.6.1, 3.6.1.-
   Dihydroneopterin monophosphate + H2O => Phosphate + Dihydroneopterin  (cytosol)

77. GTP cyclohydrolase II (25drapp) (GTPCII2), EC 3.5.4.25
   GTP C10H12N5O14P3 + 3 H2O => 2,5-Diamino-6-(ribosylamino)-4-(3H)-pyrimidinone 5'-phosphate + 2 H+ + Diphosphate + Formate  (cytosol)

78. Diaminohydroxyphosphoribosylaminopryrimidine deaminase (25drapp) (DHPPDA2), EC 3.5.4.26
   2,5-Diamino-6-(ribosylamino)-4-(3H)-pyrimidinone 5'-phosphate + H2O + H+ => 5-Amino-6-(5'-phosphoribosylamino)uracil + Ammonium  (cytosol)

79. Hydroxymethylpyrimidine kinase (ATP) (HMPK1), EC 2.7.1.49
   4-Amino-5-hydroxymethyl-2-methylpyrimidine + ATP C10H12N5O13P3 => ADP C10H12N5O10P2 + H+ + 4-Amino-2-methyl-5-phosphomethylpyrimidine  (cytosol)

80. 6-hydroxymethyl-dihydropterin pyrophosphokinase (HPPK2), EC 2.7.6.3
   6-hydroxymethyl dihydropterin + ATP C10H12N5O13P3 => H+ + AMP C10H12N5O7P + 6-hydroxymethyl-dihydropterin pyrophosphate  (cytosol)

81. Isochorismatase (ICHORT), EC 3.3.2.1
   H2O + Isochorismate => Pyruvate + 2,3-Dihydro-2,3-dihydroxybenzoate  (cytosol)

82. 2,3-dihydro-2,3-dihydroxybenzoate dehydrogenase (DHBD), EC 1.3.1.28
   2,3-Dihydro-2,3-dihydroxybenzoate + NAD+ <=> H+ + 2,3-Dihydroxybenzoate + NADH  (cytosol)

83. 2,3-dihydroxybenzoate adenylate synthase (DHBSr), EC 2.7.7.58
   2,3-Dihydroxybenzoate + ATP C10H12N5O13P3 <=> Diphosphate + (2,3-Dihydroxybenzoyl)adenylate  (cytosol)

84. Enterochelin synthase (ENTCS)
   3 (2,3-Dihydroxybenzoyl)adenylate + 3 L-seryl-AMP => 6 H+ + Enterochelin + 6 AMP C10H12N5O7P  (cytosol)

85. 1-hydroxy-2-methyl-2-(E)-butenyl 4-diphosphate reductase (ipdp) (IPDPS), EC 1.17.1.2
   1-hydroxy-2-methyl-2-(E)-butenyl 4-diphosphate + H+ + NADH => H2O + Isopentenyl diphosphate + NAD+  (cytosol)

86. 3-methyl-2-oxobutanoate hydroxymethyltransferase (MOHMT), EC 2.1.2.11
   3-Methyl-2-oxobutanoate + H2O + 5,10-Methylenetetrahydrofolate => 5,6,7,8-Tetrahydrofolate + 2-Dehydropantoate  (cytosol)

87. 2-dehydropantoate 2-reductase (DPR), EC 1.1.1.169
   2-Dehydropantoate + H+ + NADPH => NADP+ + (R)-Pantoate  (cytosol)

88. NAD diphosphatase (NADDP), EC 3.6.1.22, 3.6.1.9
   H2O + NAD+ => NMN C11H14N2O8P + 2 H+ + AMP C10H12N5O7P  (cytosol)

89. Nicotinamide-nucleotide adenylyltransferase (NMNAT), EC 2.7.7.1, 2.7.7.18
   ATP C10H12N5O13P3 + H+ + NMN C11H14N2O8P => Diphosphate + NAD+  (cytosol)

90. Nicotinamide-nucleotide amidase (NMNDA), EC 3.5.1.42
   H2O + NMN C11H14N2O8P => Ammonium + Nicotinate D-ribonucleotide  (cytosol)

91. NMN nucleosidase (NMNN), EC 3.2.2.14
   H2O + NMN C11H14N2O8P => H+ + Alpha-D-Ribose 5-phosphate + Nicotinamide  (cytosol)

92. Nicotinamidase (NNAM), EC 3.5.1.19
   H2O + Nicotinamide => Nicotinate + Ammonium  (cytosol)

93. NAD diphosphatase (extracellular) (NADDPe), EC 3.6.1.22, 3.6.1.9
   H2O + NAD+ => 2 H+ + AMP C10H12N5O7P + NMN C11H14N2O8P  (extraorganism)

94. NAD kinase (NADK), EC 2.7.1.23
   ATP C10H12N5O13P3 + NAD+ => ADP C10H12N5O10P2 + NADP+ + H+  (cytosol)

95. NAD synthase (nh3) (NADS1), EC 6.3.1.5, 6.3.5.1
   ATP C10H12N5O13P3 + Deamino-NAD+ + Ammonium => H+ + Diphosphate + NAD+ + AMP C10H12N5O7P  (cytosol)

96. Octaprenyl-hydroxybenzoate decarboxylase (OPHBDC), EC 4.1.1.98
   3-Octaprenyl-4-hydroxybenzoate + H+ => CO2 + 2-Octaprenylphenol  (cytosol)

97. 2-Octaprenylphenol hydroxylase (OPHHX)
   2-Octaprenylphenol + 0.5 O2 => 2-Octaprenyl-6-hydroxyphenol  (cytosol)

98. 2-octaprenyl-6-hydroxyphenol methylase (OHPHM), EC 2.1.1.222
   2-Octaprenyl-6-hydroxyphenol + S-Adenosyl-L-methionine => H+ + 2-Octaprenyl-6-methoxyphenol + S-Adenosyl-L-homocysteine  (cytosol)

99. 2-octaprenyl-6-methoxyphenol hydroxylase (OMPHHX)
   2-Octaprenyl-6-methoxyphenol + 0.5 O2 => 2-Octaprenyl-6-methoxy-1,4-benzoquinol  (cytosol)

100. 2-Octaprenyl-6-methoxy-benzoquinol methylase (OMBZLM), EC 2.1.1.201
   2-Octaprenyl-6-methoxy-1,4-benzoquinol + S-Adenosyl-L-methionine => H+ + 2-Octaprenyl-3-methyl-6-methoxy- 1,4-benzoquinol + S-Adenosyl-L-homocysteine  (cytosol)

101. Pyrimidine phosphatase (PMDPHT), EC 3.1.3.-, 3.1.3.104
   5-Amino-6-(5'-phosphoribitylamino)uracil + H2O => 4-(1-D-Ribitylamino)-5-aminouracil + Phosphate  (cytosol)

102. Porphobilinogen synthase (PPBNGS), EC 4.2.1.24
   2 5-Amino-4-oxopentanoate => H+ + 2 H2O + Porphobilinogen  (cytosol)

103. Hydroxymethylbilane synthase (HMBS), EC 2.5.1.61, 4.3.1.8
   H2O + 4 Porphobilinogen => Hydroxymethylbilane + 4 Ammonium  (cytosol)

104. (L-seryl)adenylate synthase (SERASr)
   ATP C10H12N5O13P3 + H+ + ser-L <=> L-seryl-AMP + Diphosphate  (cytosol)

105. O-succinylbenzoate-CoA ligase (SUCBZL), EC 6.2.1.26
   ATP C10H12N5O13P3 + CoA + O-Succinylbenzoate => O-Succinylbenzoyl-CoA + Diphosphate + AMP C10H12N5O7P  (cytosol)

106. Naphthoate synthase (NPHS), EC 4.1.3.36
   O-Succinylbenzoyl-CoA => 1,4-Dihydroxy-2-naphthoate + CoA  (cytosol)

107. Uroporphyrinogen methyltransferase (UPP3MT), EC 2.1.1.107
   2 S-Adenosyl-L-methionine + Uroporphyrinogen III => H+ + Dihydrosirohydrochlorin + 2 S-Adenosyl-L-homocysteine  (cytosol)

108. Sirohydrochlorin dehydrogenase (NAD) (SHCHD2), EC 1.3.1.76
   Dihydrosirohydrochlorin + NAD+ => H+ + Sirohydrochlorin + NADH  (cytosol)

109. Sirohydrochlorin ferrochelatase (SHCHF), EC 4.99.1.4
   Fe2+ + Sirohydrochlorin => 3 H+ + Siroheme C42H36FeN4O16  (cytosol)

110. Uroporphyrinogen decarboxylase (uroporphyrinogen III) (UPPDC1), EC 4.1.1.37
   4 H+ + Uroporphyrinogen III => Coproporphyrinogen III + 4 CO2  (cytosol)

111. Coproporphyrinogen oxidase (O2 required) (CPPPGO), EC 1.3.3.3
   Coproporphyrinogen III + 2 H+ + O2 => 2 CO2 + 2 H2O + Protoporphyrinogen IX  (cytosol)

112. Protoporphyrinogen oxidase (aerobic) (PPPGO), EC 1.3.3.4
   1.5 O2 + Protoporphyrinogen IX => 3 H2O + Protoporphyrin  (cytosol)

113. Pyridoxine 5-phosphate phosphatase (PDXPP), EC 3.1.3.74
   H2O + Pyridoxine 5'-phosphate => Pyridoxine + Phosphate  (cytosol)

114. Pyridoxine kinase (PYDXNK), EC 2.7.1.35
   ATP C10H12N5O13P3 + Pyridoxine => ADP C10H12N5O10P2 + H+ + Pyridoxine 5'-phosphate  (cytosol)